One subsystem of Path2Models BMID000000140207, a genome-scale metabolic model of Rickettsia prowazekii (strain Madrid E): 9 reactions and 6 genes.
The model assigns no subsystems; reactions are grouped by the KEGG pathway of their KEGG reaction, so a group may be only a fragment of its pathway. Arrows are two-way because the pipeline did not curate directions.

- H(+) + NADH(2-) + (2E)-Octadecenoyl-[acp] <-> Octadecanoyl-[acyl-carrier protein] + NAD(+) in the intracellular. R07765 (EC 1.3.1.93), encoded by RP365.
- Oleoyl-[acyl-carrier protein] + 2 H2O + an oxidized electron acceptor <-> Octadecanoyl-[acyl-carrier protein] + AH2 + dioxygen in the intracellular. Acyl-[acyl-carrier-protein],hydrogen-donor:oxygen oxidoreductase (EC 1.14.19.2), encoded by RP038.
- 2 H(+) + 2 ferrocytochrome b5 + stearoyl-CoA(4-) + dioxygen <-> 2 ferricytochrome b5 + 2 H2O + oleoyl-CoA(4-) in the intracellular. steroyl-CoA,hydrogen-donor:oxygen oxidoreductase (EC 1.14.19.1), encoded by RP038.
- H2O + (2E)-Octadecenoyl-[acp] <-> 3-Hydroxyoctadecanoyl-[acp] in the intracellular. R07764 (EC 4.2.1.134), encoded by RP008.
- H(+) + 3-Oxostearoyl-[acp] + NADPH <-> 3-Hydroxyoctadecanoyl-[acp] + NADP(+) in the intracellular. R07763 (EC 1.1.1.100), encoded by RP762.
- H(+) + 3-oxooctadecanoyl-CoA(4-) + NADPH <-> 3-hydroxyoctadecanoyl-CoA(4-) + NADP(+) in the intracellular. R07759 (EC 1.1.1.-, 1.1.1.211, 1.1.1.330), encoded by RP762.
- CO(2) + 3-Oxostearoyl-[acp] + holo-[acyl-carrier protein] <-> carboxyacetyl-[acyl-carrier protein] + palmitoyl-[acyl-carrier protein] in the intracellular. R07762 (EC 2.3.1.179, 2.3.1.199, 2.3.1.41), encoded by RP764.
- H2O + (2E,6Z,9Z,12Z,15Z,18Z)-Tetracosahexa-2,6,9,12,15,18-enoyl-CoA <-> (6Z,9Z,12Z,15Z,18Z)-3-Hydroxytetracosapenta-6,9,12,15,18-enoyl-CoA in the intracellular. R07951 (EC 4.2.1.-), encoded by RP560.
- H2O + (2E,6Z,9Z,12Z,15Z,18Z,21Z)-Tetracosahepta-2,6,9,12,15,18,21-enoyl- CoA <-> (6Z,9Z,12Z,15Z,18Z,21Z)-3-Hydroxytetracosahexa-6,9,12,15,18,21- enoyl-CoA in the intracellular. R07935 (EC 4.2.1.-, 4.2.1.74), encoded by RP560.

Subsystem: Biosynthesis of unsaturated fatty acids